Glyoxylate and dicarboxylate metabolism in Prochlorococcus marinus (strain NATL2A)
Subsystem of Path2Models BMID000000140928, a genome-scale metabolic model of Prochlorococcus marinus (strain NATL2A). It holds 15 reactions and 15 genes.
The model assigns no subsystems; reactions are grouped by the KEGG pathway of their KEGG reaction, so a group may be only a fragment of its pathway. Arrows are two-way because the pipeline did not curate directions.

1. isocitrate hydro-lyase (cis-aconitate-forming) (MNXR30609_i), EC 4.2.1.3
   H2O + cis-aconitate(3-) <=> isocitrate(3-)  (intracellular)
   Genes: PMN2A_1308

2. citrate hydro-lyase (cis-aconitate-forming) (MNXR443_i), EC 4.2.1.3, 4.2.1.4
   H2O + cis-aconitate(3-) <=> citrate  (intracellular)
   Genes: PMN2A_1308

3. acetyl-CoA:oxaloacetate C-acetyltransferase (thioester-hydrolysing) (MNXR1298_i), EC 2.3.3.1, 2.3.3.3, 4.1.3.7
   H2O + acetyl-CoA(4-) + oxaloacetate <=> H(+) + CoA + citrate  (intracellular)
   Genes: PMN2A_1528

4. L-Glutamate:ammonia ligase (ADP-forming) (MNXR32767_i), EC 6.3.1.2
   H(+) + L-glutamine zwitterion + ADP + phosphate <=> NH4(+) + ATP + L-glutamate  (intracellular)
   Genes: PMN2A_0141

5. Glycine:2-oxoglutarate aminotransferase (MNXR33777_i), EC 2.6.1.4, 2.6.1.44
   2-oxoglutarate + glycine <=> glyoxylate + L-glutamate  (intracellular)
   Genes: PMN2A_0142

6. L-glutamate:ferredoxin oxidoreductase (transaminating) (MNXR35431_i), EC 1.4.7.1
   2 H(+) + 2 reduced ferredoxin + 2-oxoglutarate + L-glutamine zwitterion <=> 2 oxidized ferredoxin + 2 L-glutamate  (intracellular)
   Genes: PMN2A_1078

7. L-Serine:glyoxylate aminotransferase (MNXR5465_i), EC 2.6.1.45
   L-serine + glyoxylate <=> glycine + 3-hydroxypyruvate  (intracellular)
   Genes: PMN2A_0142 or PMN2A_1624

8. 5,10-Methylenetetrahydrofolate:glycine hydroxymethyltransferase (MNXR2619_i), EC 2.1.2.1
   (6R)-5,10-methylenetetrahydrofolate + H2O + glycine <=> L-serine + (6S)-5,6,7,8-tetrahydrofolate  (intracellular)
   Genes: PMN2A_1624 or PMN2A_1289

9. 10-Formyltetrahydrofolate amidohydrolase (MNXR2317_i), EC 3.5.1.10
   H2O + 10-formyltetrahydrofolate(2-) <=> H(+) + formate + (6S)-5,6,7,8-tetrahydrofolate  (intracellular)
   Genes: PMN2A_1311

10. N-Formyl-L-aspartate amidohydrolase (MNXR6633_i), EC 3.5.1.15, 3.5.1.8
   H2O + N-formyl-L-aspartate(2-) <=> formate + L-aspartate(1-)  (intracellular)
   Genes: PMN2A_1591

11. glycine synthase (MNXR2758_i), EC 1.4.4.2, 1.8.1.4, 2.1.2.10
   glycine + (6S)-5,6,7,8-tetrahydrofolate + NAD(+) <=> NADH(2-) + CO(2) + NH4(+) + (6R)-5,10-methylenetetrahydrofolate  (intracellular)
   Genes: PMN2A_1268 or PMN2A_1289

12. 4-hydroxy-2-oxoglutarate glyoxylate-lyase (pyruvate-forming) (MNXR1487_i), EC 4.1.1.3, 4.1.2.14, 4.1.3.16
   pyruvate + glyoxylate <=> 4-hydroxy-2-oxoglutarate(2-)  (intracellular)
   Genes: PMN2A_1594

13. ATP:(R)-glycerate 3-phosphotransferase (MNXR2756_i), EC 2.7.1.31
   H(+) + 3-phospho-D-glycerate + ADP <=> D-glycerate + ATP  (intracellular)
   Genes: PMN2A_0248

14. D-Ribulose 1,5-bisphosphate oxygenase (MNXR13127_i), EC 4.1.1.-, 4.1.1.39
   2 H(+) + 3-phospho-D-glycerate + 2-phosphonatoglycolate(3-) <=> D-ribulose 1,5-bisphosphate(4-) + dioxygen  (intracellular)
   Genes: PMN2A_1879 or PMN2A_1880

15. 2-Phosphoglycolate phosphohydrolase (MNXR4193_i), EC 3.1.3.18
   H2O + 2-phosphonatoglycolate(3-) <=> glycolate + phosphate  (intracellular)
   Genes: PMN2A_1688

Genes: PMN2A_1308, PMN2A_1528, PMN2A_0141, PMN2A_0248, PMN2A_0142, PMN2A_1624, PMN2A_1289, PMN2A_1591, PMN2A_1594, PMN2A_1311, PMN2A_1879, PMN2A_1880, PMN2A_1688, PMN2A_1268, PMN2A_1078